Aromatic Compounds Degradation, B Ketoadipate pathway in Actinomyces radingae DSM 9169
Subsystem of EMBL GEMs Actinomyces radingae DSM 9169, a genome-scale metabolic model of Actinomyces radingae DSM 9169. It holds 6 reactions and 2 genes.
The model file names no subsystems; reactions are grouped by the subsystem or pathway that their identifiers have in BiGG, VMH, KEGG or MetaCyc, so a group may be only a fragment of its pathway.

1. Benzoate 1,2-dioxygenase, EC 1.14.12.10
   H+ + NADH + O2 + Benzoate => NAD+ + Cis-1,2-Dihydroxycyclohexa-3,5-diene-1-carboxylate  (cytosol)

2. 1,2-dihydrodihydroxybenzoate dehydrogenase, EC 1.3.1.25
   NAD+ + Cis-1,2-Dihydroxycyclohexa-3,5-diene-1-carboxylate => CO2 + NADH + Catechol  (cytosol)
   Genes: WP_058237286.1

3. Catechol 1,2-dioxygenase;, EC 1.13.11.1
   O2 + Catechol => 2 H+ + Cis,cis-Muconate  (cytosol)

4. Muconate cycloisomerase, EC 5.5.1.1
   H+ + Cis,cis-Muconate <=> Mucolactone  (cytosol)

5. Mucolactone isomerase, EC 5.3.3.4
   Mucolactone <=> 5-Oxo-4,5-dihydrofuran-2-acetate  (cytosol)

6. 3-oxoadipate enol-lactone hydrolase, EC 3.1.1.24
   H2O + 5-Oxo-4,5-dihydrofuran-2-acetate => H+ + 3-Oxoadipate  (cytosol)
   Genes: WP_092648568.1

Genes: WP_058237286.1, WP_092648568.1